One carbon pool by folate - Lysinibacillus sp. OF-1
KEGG pathway lyo00670
Organism: Lysinibacillus sp. OF-1 (Prokaryotes > Bacteria > Bacilli > Lysinibacillus)
Projected from a reference pathway through KEGG orthologs, so not all of it need apply to this organism.
Only part of this genome's gene assignments is listed here.
Class: Metabolism > Metabolism of cofactors and vitamins

Reactions:
- 5,10-Methylenetetrahydrofolate <=> 5,10-Methenyltetrahydrofolate. 5,10-Methylenetetrahydrofolate + NADP+ <=> 5,10-Methenyltetrahydrofolate + NADPH (R01220, EC 1.5.1.5). Catalysed by methylenetetrahydrofolate dehydrogenase (NADP+) / methenyltetrahydrofolate cyclohydrolase: folD (NV349_13780).
- 5,10-Methenyltetrahydrofolate <=> 10-Formyltetrahydrofolate. 5,10-Methenyltetrahydrofolate + H2O <=> 10-Formyltetrahydrofolate + H+ (R01655, EC 3.5.4.9). Catalysed by methylenetetrahydrofolate dehydrogenase (NADP+) / methenyltetrahydrofolate cyclohydrolase: folD.
- L-Methionine => S-Adenosyl-L-methionine. Orthophosphate + Diphosphate + S-Adenosyl-L-methionine <=> ATP + L-Methionine + H2O (R00177, EC 2.5.1.6). Catalysed by S-adenosylmethionine synthetase: metK (NV349_17420).
- 5-Methyltetrahydrofolate <=> Tetrahydrofolate. 5-Methyltetrahydrofolate + L-Homocysteine <=> Tetrahydrofolate + L-Methionine (R00946, EC 2.1.1.13). Catalysed by 5-methyltetrahydrofolate--homocysteine methyltransferase: metH (NV349_20305).
- Tetrahydrofolate <=> 5,10-Methylenetetrahydrofolate. [Protein]-S8-aminomethyldihydrolipoyllysine + Tetrahydrofolate <=> Dihydrolipoylprotein + 5,10-Methylenetetrahydrofolate + Ammonia (R04125, EC 2.1.2.10). Catalysed by glycine cleavage system T protein (aminomethyltransferase): gcvT (NV349_14235).
- 5,10-Methenyltetrahydrofolate => Folinic acid. Folinic acid <=> 5,10-Methenyltetrahydrofolate + H2O (R02300, EC 2.1.2.10). Catalysed by glycine cleavage system T protein (aminomethyltransferase): gcvT.
- 5,10-Methenyltetrahydrofolate => Tetrahydrofolate. 5'-Phosphoribosylglycinamide + 5,10-Methenyltetrahydrofolate + H2O <=> 5'-Phosphoribosyl-N-formylglycinamide + Tetrahydrofolate (R04326, EC 2.1.2.2). Catalysed by phosphoribosylglycinamide formyltransferase 1: purN (NV349_20110).
- 10-Formyltetrahydrofolate <=> Tetrahydrofolate. 10-Formyltetrahydrofolate + 5'-Phosphoribosylglycinamide <=> Tetrahydrofolate + 5'-Phosphoribosyl-N-formylglycinamide (R04325, EC 2.1.2.2). Catalysed by phosphoribosylglycinamide formyltransferase 1: purN.
- 10-Formyltetrahydrofolate <=> Tetrahydrofolate. 10-Formyltetrahydrofolate + 1-(5'-Phosphoribosyl)-5-amino-4-imidazolecarboxamide <=> Tetrahydrofolate + 1-(5'-Phosphoribosyl)-5-formamido-4-imidazolecarboxamide (R04560, EC 2.1.2.3). Catalysed by phosphoribosylaminoimidazolecarboxamide formyltransferase / IMP cyclohydrolase: purH (NV349_20105).

Other genes on the map:
- gcvPA (NV349_14230): glycine cleavage system P protein (glycine dehydrogenase) subunit 1 [K00282; EC 1.4.4.2]
- lpdA (NV349_03835): dihydrolipoyl dehydrogenase [K00382; EC 1.8.1.4]
- lpdA (NV349_04220): dihydrolipoyl dehydrogenase [K00382; EC 1.8.1.4]
- lpdA (NV349_13700): dihydrolipoyl dehydrogenase [K00382; EC 1.8.1.4]
- gcvH (NV349_18250): glycine cleavage system H protein [K02437]
